A KEGG organism pathway
Organism: Streptococcus pneumoniae TIGR4 (virulent serotype 4) (Prokaryotes > Bacteria > Bacilli > Streptococcus)
Derived from the reference map by orthology, which does not show that the pathway is active here.

[Reaction sequence 1]
(1) D-Fructose 6-phosphate => D-Glucosamine 6-phosphate. L-Glutamine + D-Fructose 6-phosphate <=> L-Glutamate + D-Glucosamine 6-phosphate (R00768, EC 2.6.1.16). Catalysed by glutamine---fructose-6-phosphate transaminase (isomerizing): glmS (SP_0266).
(2) D-Glucosamine 6-phosphate => alpha-D-Glucosamine 1-phosphate. alpha-D-Glucosamine 1-phosphate <=> D-Glucosamine 6-phosphate (R02060, EC 5.4.2.10). Catalysed by phosphoglucosamine mutase: SP_1559.
(3) alpha-D-Glucosamine 1-phosphate => N-Acetyl-alpha-D-glucosamine 1-phosphate. Acetyl-CoA + alpha-D-Glucosamine 1-phosphate <=> CoA + N-Acetyl-alpha-D-glucosamine 1-phosphate (R05332, EC 2.3.1.157). Catalysed by bifunctional UDP-N-acetylglucosamine pyrophosphorylase / glucosamine-1-phosphate N-acetyltransferase: glmU (SP_0988).
(4) N-Acetyl-alpha-D-glucosamine 1-phosphate => UDP-N-acetyl-alpha-D-glucosamine. UTP + N-Acetyl-alpha-D-glucosamine 1-phosphate <=> Diphosphate + UDP-N-acetyl-alpha-D-glucosamine (R00416, EC 2.7.7.23). Catalysed by bifunctional UDP-N-acetylglucosamine pyrophosphorylase / glucosamine-1-phosphate N-acetyltransferase: glmU.
(5) UDP-N-acetyl-alpha-D-glucosamine => UDP-N-acetyl-3-(1-carboxyvinyl)-D-glucosamine. Phosphoenolpyruvate + UDP-N-acetyl-alpha-D-glucosamine <=> UDP-N-acetyl-3-(1-carboxyvinyl)-D-glucosamine + Orthophosphate (R00660, EC 2.5.1.7). Catalysed by UDP-N-acetylglucosamine 1-carboxyvinyltransferase: murA-1 (SP_1081), murA-2 (SP_1966).
(6) UDP-N-acetyl-3-(1-carboxyvinyl)-D-glucosamine => UDP-N-acetylmuramate. UDP-N-acetylmuramate + NAD+ <=> UDP-N-acetyl-3-(1-carboxyvinyl)-D-glucosamine + NADH + H+ (R03191, EC 1.3.1.98). Catalysed by UDP-N-acetylmuramate dehydrogenase: murB (SP_1390). Alternatively: UDP-N-acetylmuramate + NADP+ <=> UDP-N-acetyl-3-(1-carboxyvinyl)-D-glucosamine + NADPH + H+ (R03192, EC 1.3.1.98). Catalysed by UDP-N-acetylmuramate dehydrogenase: murB.

[Reaction sequence 2]
(1) UDP-N-acetyl-alpha-D-glucosamine => UDP-2-acetamido-2,6-dideoxy-beta-L-arabino-hexos-4-ulose. UDP-N-acetyl-alpha-D-glucosamine <=> UDP-2-acetamido-2,6-dideoxy-beta-L-arabino-hexos-4-ulose + H2O (R09697, EC 4.2.1.115). Catalysed by UDP-N-acetylglucosamine 4,6-dehydratase: cap4J (SP_0358).
(2) UDP-2-acetamido-2,6-dideoxy-beta-L-arabino-hexos-4-ulose <=> UDP-2-acetamido-2,6-dideoxy-beta-L-lyxo-4-hexulose (R12553, EC 1.1.1.367). Catalysed by UDP-2-acetamido-2,6-beta-L-arabino-hexul-4-ose reductase: cps4K (SP_0359).
(3) UDP-2-acetamido-2,6-dideoxy-beta-L-lyxo-4-hexulose => UDP-2-acetamido-2,6-dideoxy-beta-L-talose. UDP-2-acetamido-2,6-dideoxy-beta-L-lyxo-4-hexulose + NADPH + H+ <=> UDP-2-acetamido-2,6-dideoxy-beta-L-talose + NADP+ (R12552, EC 1.1.1.367). Catalysed by UDP-2-acetamido-2,6-beta-L-arabino-hexul-4-ose reductase: cps4K.
(4) UDP-2-acetamido-2,6-dideoxy-beta-L-talose <=> UDP-N-acetyl-beta-L-fucosamine (R10676, EC 5.1.3.28). Catalysed by UDP-N-acetyl-L-fucosamine synthase: cps4L (SP_0360).

[Reaction sequence 3]
(1) alpha-D-Glucose => alpha-D-Glucose 6-phosphate. ATP + alpha-D-Glucose <=> ADP + alpha-D-Glucose 6-phosphate (R01786, EC 2.7.1.2). Catalysed by glucokinase: gki (SP_0668).
(2) alpha-D-Glucose 6-phosphate => D-Glucose 1-phosphate. D-Glucose 1-phosphate <=> alpha-D-Glucose 6-phosphate (R00959, EC 5.4.2.2). Catalysed by phosphoglucomutase: pgm (SP_1498).
(3) D-Glucose 1-phosphate => UDP-glucose. UTP + D-Glucose 1-phosphate <=> Diphosphate + UDP-glucose (R00289, EC 2.7.7.9). Catalysed by UTP--glucose-1-phosphate uridylyltransferase: galU (SP_2092).

[Reaction sequence 4]
(1) alpha-D-Galactose => alpha-D-Galactose 1-phosphate. ATP + alpha-D-Galactose <=> ADP + alpha-D-Galactose 1-phosphate (R01092, EC 2.7.1.6). Catalysed by galactokinase: galK (SP_1853).
(2) alpha-D-Galactose 1-phosphate => UDP-alpha-D-galactose. UDP-glucose + alpha-D-Galactose 1-phosphate <=> D-Glucose 1-phosphate + UDP-alpha-D-galactose (R00955, EC 2.7.7.12). Catalysed by UDPglucose--hexose-1-phosphate uridylyltransferase: galT-1 (SP_1829), galT-2 (SP_1852).

[Reaction sequence 5]
(1) UDP-N-acetyl-alpha-D-glucosamine => UDP-2-acetamido-4-dehydro-2,6-dideoxyglucose. UDP-N-acetyl-alpha-D-glucosamine <=> UDP-2-acetamido-4-dehydro-2,6-dideoxyglucose + H2O (R10266, EC 4.2.1.135). Catalysed by UDP-N-acetylglucosamine 4,6-dehydratase: SP_0103.
(2) UDP-2-acetamido-4-dehydro-2,6-dideoxyglucose => UDP-2-acetamido-4-amino-2,4,6-trideoxy-D-galactose. UDP-2-acetamido-4-dehydro-2,6-dideoxyglucose + L-Glutamate <=> UDP-2-acetamido-4-amino-2,4,6-trideoxy-D-galactose + 2-Oxoglutarate (R13442, EC 2.6.1.-). Catalysed by UDP-4-amino-4,6-dideoxy-N-acetyl-beta-L-altrosamine / UDP-2-acetamido-4-dehydro-2,6-dideoxyglucose transaminase: SP_1837.

[Further reactions]
  D-Fructose 6-phosphate <=> D-Mannose 6-phosphate. D-Mannose 6-phosphate <=> D-Fructose 6-phosphate (R00772, EC 5.3.1.8). Catalysed by mannose-6-phosphate isomerase: manA (SP_0736).
  UDP-N-acetyl-alpha-D-glucosamine <=> UDP-N-acetyl-D-mannosamine (R00420, EC 5.1.3.14). Catalysed by UDP-N-acetylglucosamine 2-epimerase (non-hydrolysing): cps4I (SP_0357).
  UDP-glucose <=> UDP-alpha-D-galactose (R00291, EC 5.1.3.2). Catalysed by UDP-glucose 4-epimerase: galE-1 (SP_1607), galE-2 (SP_1828), SP_1867.
  D-Glucose 1-phosphate => ADP-glucose. ATP + D-Glucose 1-phosphate <=> Diphosphate + ADP-glucose (R00948, EC 2.7.7.27). Catalysed by glucose-1-phosphate adenylyltransferase: glgC (SP_1122), glgD (SP_1123).
  alpha-D-Glucose 6-phosphate <=> D-Fructose 6-phosphate (R13199, EC 5.3.1.9). Catalysed by glucose-6-phosphate isomerase: pgi (SP_2070).
  D-Fructose => D-Fructose 6-phosphate. ATP + D-Fructose <=> ADP + D-Fructose 6-phosphate (R00760, EC 2.7.1.4). Catalysed by fructokinase: scrK (SP_1721).

Name of this pathway: Biosynthesis of nucleotide sugars - Streptococcus pneumoniae TIGR4 (virulent serotype 4)
KEGG pathway spn01250
Class: Pathway map

[Modules complete in this genome]
  UDP-Glc biosynthesis, Glc => UDP-Glc (M00549)
  UDP-Gal biosynthesis, Gal => UDP-Gal (M00554)
  UDP-L-FucNAc biosynthesis, UDP-GlcNAc => UDP-L-FucNAc (M00923)
  UDP-GlcNAc biosynthesis, prokaryotes, Fru-6P => UDP-GlcNAc (M00909)
  UDP-MurNAc biosynthesis, Fru-6P => UDP-MurNAc (M00995)
  UDP-D-FucNAc4N biosynthesis, UDP-GlcNAc => UDP-D-FucNAc4N (M01037)
